Pentose phosphate pathway in Escherichia coli 2861200
Subsystem of AGORA2 Escherichia coli 2861200, a genome-scale metabolic model of Escherichia coli 2861200, version 2.01. It holds 30 reactions and 42 genes.

1. 5-dehydro-D-gluconate reductase (5DGLCNR), EC 1.1.1.69
   5-Dehydro-D-gluconate + proton + Nicotinamide adenine dinucleotide phosphate - reduced <=> D-gluconate + Nicotinamide adenine dinucleotide phosphate  (cytosol)

2. gluconokinase (GNK), EC 2.7.1.12
   ATP + D-gluconate => 6-Phospho-D-gluconate + ADP + proton  (cytosol)
   Genes: (WP_000108330.1 or EC2861200_RS20695) or (EC2861200_RS20695 or WP_000108330.1)

3. 6-phosphogluconate dehydratase (EDD), EC 4.2.1.12
   6-Phospho-D-gluconate => 2-Dehydro-3-deoxy-D-gluconate 6-phosphate + Water  (cytosol)
   Genes: 1116023.3.2256_2.peg

4. 2-dehydro-3-deoxy-phosphogluconate aldolase (EDA), EC 4.1.2.14
   2-Dehydro-3-deoxy-D-gluconate 6-phosphate => Glyceraldehyde 3-phosphate + Pyruvate  (cytosol)

5. 2-Deoxy-D-ribose-5-phosphate acetaldehyde-lyase (DRPAr), EC 4.1.2.4
   2-deoxy-D-ribose 5-phosphate(2-) <=> Acetaldehyde + Glyceraldehyde 3-phosphate  (cytosol)
   Genes: EC2861200_RS01490

6. Transaldolase (TALA), EC 2.2.1.2
   Glyceraldehyde 3-phosphate + Sedoheptulose 7-phosphate <=> D-Erythrose 4-phosphate + D-Fructose 6-phosphate  (cytosol)
   Genes: 1116023.3.2912_41.peg or 1116023.3.318_41.peg

7. Sedoheptulose 1,7-bisphosphate D-glyceraldehyde-3-phosphate-lyase (FBA3), EC 4.1.2.13
   Sedoheptulose 1,7-bisphosphate <=> Dihydroxyacetone phosphate + D-Erythrose 4-phosphate  (cytosol)
   Genes: (EC2861200_RS27160 or EC2861200_RS17580) or EC2861200_RS12820 or WP_001643938.1

8. Transketolase (TKT2), EC 2.2.1.1
   D-Erythrose 4-phosphate + D-xylulose 5-phosphate(2-) <=> D-Fructose 6-phosphate + Glyceraldehyde 3-phosphate  (cytosol)
   Genes: 1116023.3.2913_42.peg or 1116023.3.3490_42.peg

9. D-xylulose-5-phosphate:thiamin diphosphate glycolaldehydetransferase (TDPGAT)
   proton + Thiamine diphosphate + D-xylulose 5-phosphate(2-) <=> alpha,beta-Dihydroxyethyl-ThDP + Glyceraldehyde 3-phosphate  (cytosol)
   Genes: WP_001408462.1

10. Transketolase (TKT1), EC 2.2.1.1
   alpha-D-Ribose 5-phosphate + D-xylulose 5-phosphate(2-) <=> Glyceraldehyde 3-phosphate + Sedoheptulose 7-phosphate  (cytosol)
   Genes: 1116023.3.2913_42.peg or 1116023.3.3490_42.peg

11. ATPSedoheptulose 7-phosphate 1-phosphotransferase (PFK_3), EC 2.7.1.11
   ATP + Sedoheptulose 7-phosphate => ADP + proton + Sedoheptulose 1,7-bisphosphate  (cytosol)
   Genes: EC2861200_RS23520

12. Phosphogluconate Dehydrogenase (GND), EC 1.1.1.351, 1.1.1.44
   6-Phospho-D-gluconate + Nicotinamide adenine dinucleotide phosphate => Carbon dioxide + Nicotinamide adenine dinucleotide phosphate - reduced + D-ribulose 5-phosphate(2-)  (cytosol)
   Genes: 1116023.3.2473_18.peg

13. Ribulose 5-Phosphate 3-Epimerase (RPE), EC 5.1.3.1
   D-ribulose 5-phosphate(2-) <=> D-xylulose 5-phosphate(2-)  (cytosol)
   Genes: WP_000816280.1 or EC2861200_RS20445

14. Ribose-5-Phosphate Isomerase (RPI), EC 5.3.1.6
   alpha-D-Ribose 5-phosphate <=> D-ribulose 5-phosphate(2-)  (cytosol)
   Genes: 1116023.3.4892_40.peg

15. Deoxyribokinase (DRBK), EC 2.7.1.15
   ATP + 2-deoxy-D-ribose => 2-deoxy-D-ribose 5-phosphate(2-) + ADP + proton  (cytosol)
   Genes: WP_001300603.1 or WP_000621656.1 or EC2861200_RS22690

16. 2-Deoxy-D-Ribose 1-Phosphate 1, 5-Phosphomutase Ec:5.4.2.7 (r0570)
   2-Deoxy-D-ribose 1-phosphate <=> 2-deoxy-D-ribose 5-phosphate(2-)  (cytosol)
   Genes: (WP_001412351.1 or WP_001526394.1 or EC2861200_RS01500) or EC2861200_RS24785

17. glucose 6-phosphate dehydrogenase (G6PDH2)
   D-Glucose 6-phosphate + Nicotinamide adenine dinucleotide phosphate => 6-phospho-D-glucono-1,5-lactone + proton + Nicotinamide adenine dinucleotide phosphate - reduced  (cytosol)
   Genes: WP_000301727.1 or EC2861200_RS11385

18. 6-Phosphogluconolactonase (PGL), EC 3.1.1.31
   6-phospho-D-glucono-1,5-lactone + Water => 6-Phospho-D-gluconate + proton  (cytosol)
   Genes: 1116023.3.975_32.peg

19. Glucose dehydrogenase (ubiquinone-8 as acceptor), periplasmatic (GLCDepp)
   D-glucose [periplasm] + Water [periplasm] + Ubiquinone-8 [cytosol] => D-gluconate [periplasm] + proton [periplasm] + Ubiquinol-8 [cytosol]

20. D-glucose:ubiquinone oxidoreductase (GLUORi)
   D-glucose + Ubiquinone-8 => Gluconolactone + Ubiquinol-8  (cytosol)
   Genes: WP_003983969.1

21. beta-D-Glucose:quinone 1-oxoreductase (menaquinone) (GNOXmq)
   beta D-glucose + Menaquinone 8 <=> Gluconolactone + Menaquinol 8  (cytosol)
   Genes: 1116023.3.436_17.peg

22. beta-D-Glucose:quinone 1-oxoreductase (ubiquinone), irreversible (GNOXuqi)
   beta D-glucose + Ubiquinone-8 => Gluconolactone + Ubiquinol-8  (cytosol)
   Genes: 1116023.3.436_17.peg

23. ATP:Sedoheptulose 1-Phosphotransferase (HMR_9800), EC 2.7.1.3
   Sedoheptulose + ATP <=> Sedoheptulose 1-phosphate + ADP + proton  (cytosol)
   Genes: EC2861200_RS23905

24. L-idonate 5-dehydrogenase (IDOND), EC 1.1.1.264
   5-Dehydro-D-gluconate + proton + Nicotinamide adenine dinucleotide - reduced <=> L-Idonate + Nicotinamide adenine dinucleotide  (cytosol)

25. Phosphopentomutase (PPM), EC 5.4.2.-, 5.4.2.2, 5.4.2.7
   alpha-D-Ribose 1-phosphate <=> alpha-D-Ribose 5-phosphate  (cytosol)
   Genes: (WP_001412351.1 or EC2861200_RS01500 or WP_001526394.1) or (EC2861200_RS08355 or WP_000775794.1) or EC2861200_RS24785

26. Phosphoribosylpyrophosphate Synthetase (PRPPS), EC 2.7.6.1
   ATP + alpha-D-Ribose 5-phosphate <=> AMP + proton + 5-Phospho-alpha-D-ribose 1-diphosphate  (cytosol)
   Genes: WP_001298109.1 or EC2861200_RS07760

27. Ribokinase (RBK), EC 2.7.1.15
   ATP + D-ribose => ADP + proton + alpha-D-Ribose 5-phosphate  (cytosol)
   Genes: WP_001300603.1 or WP_000621656.1 or EC2861200_RS22690

28. D-Ribulokinase (RBK_D), EC 2.7.1.47
   ATP + D-ribulose => ADP + proton + D-ribulose 5-phosphate(2-)  (cytosol)
   Genes: (WP_003983875.1 or EC2861200_RS01920) or EC2861200_RS12805 or (EC2861200_RS12855 or WP_001195566.1)

29. L-ribulokinase (L-ribulose) (RBK_L1), EC 2.7.1.16
   ATP + L-Ribulose => ADP + proton + L-Ribulose 5-phosphate  (cytosol)
   Genes: EC2861200_RS01920 or WP_003983875.1

30. Xylulokinase (XYLK), EC 2.7.1.17
   ATP + D-xylulose => ADP + proton + D-xylulose 5-phosphate(2-)  (cytosol)
   Genes: EC2861200_RS21395 or EC2861200_RS12780

Genes: WP_001300603.1, WP_000621656.1, EC2861200_RS22690, EC2861200_RS01490, 1116023.3.2256_2.peg, EC2861200_RS27160, EC2861200_RS17580, EC2861200_RS12820, WP_001643938.1, WP_000301727.1, EC2861200_RS11385, WP_003983969.1, 1116023.3.2473_18.peg, WP_000108330.1, EC2861200_RS20695, 1116023.3.436_17.peg, EC2861200_RS23905, EC2861200_RS23520, 1116023.3.975_32.peg, WP_001412351.1, EC2861200_RS01500, WP_001526394.1, EC2861200_RS08355, WP_000775794.1, EC2861200_RS24785, WP_001298109.1, EC2861200_RS07760, WP_003983875.1, EC2861200_RS01920, EC2861200_RS12805, EC2861200_RS12855, WP_001195566.1, WP_000816280.1, EC2861200_RS20445, 1116023.3.4892_40.peg, 1116023.3.2912_41.peg, 1116023.3.318_41.peg, WP_001408462.1, 1116023.3.2913_42.peg, 1116023.3.3490_42.peg, EC2861200_RS21395, EC2861200_RS12780